Cardiolipin Biosynthesis CL(16:0/22:5(4Z,7Z,10Z,13Z,16Z)/18:0/22:5(4Z,7Z,10Z,13Z,16Z)) (SMP0068804, PW069817)

Organism: Mus musculus
Category: Metabolic

Reactions and transport
1. NADH + Dihydroxyacetone phosphate + Hydrogen Ion => NAD + Glycerol 3-phosphate; catalysed by Glycerol-3-phosphate dehydrogenase [NAD(+)], cytoplasmic (Gpd1)
2. Palmityl-CoA + Glycerol 3-phosphate => Coenzyme A + LPA(16:0/0:0); catalysed by Glycerol-3-phosphate acyltransferase 1, mitochondrial (Gpam)
3. Osbondoyl-CoA + LPA(16:0/0:0) => Coenzyme A + PA(16:0/22:5(4Z,7Z,10Z,13Z,16Z)); catalysed by 1-acyl-sn-glycerol-3-phosphate acyltransferase epsilon (Agpat5)
4. Transport: PA(16:0/22:5(4Z,7Z,10Z,13Z,16Z)) [Mitochondrial Outer Membrane] => PA(16:0/22:5(4Z,7Z,10Z,13Z,16Z)) [Mitochondrial Inner Membrane]
5. PA(16:0/22:5(4Z,7Z,10Z,13Z,16Z)) + Cytidine triphosphate => CDP-DG(16:0/22:5(4Z,7Z,10Z,13Z,16Z)) + Pyrophosphate; catalysed by Phosphatidate cytidylyltransferase 2 (Cds2); EC 2.7.7.41
6. CDP-DG(16:0/22:5(4Z,7Z,10Z,13Z,16Z)) + Glycerol 3-phosphate => Cytidine monophosphate + PGP(16:0/22:5(4Z,7Z,10Z,13Z,16Z)); catalysed by CDP-diacylglycerol--glycerol-3-phosphate 3-phosphatidyltransferase, mitochondrial (Pgs1); EC 2.7.8.5
7. Water + PGP(16:0/22:5(4Z,7Z,10Z,13Z,16Z)) => PG(16:0/22:5(4Z,7Z,10Z,13Z,16Z)) + Phosphate; catalysed by Phosphatidylglycerophosphatase and protein-tyrosine phosphatase 1 (Ptpmt1)
8. CDP-DG(18:0/22:5(4Z,7Z,10Z,13Z,16Z)) + PG(16:0/22:5(4Z,7Z,10Z,13Z,16Z)) => Cytidine monophosphate + CL(16:0/22:5(4Z,7Z,10Z,13Z,16Z)/18:0/22:5(4Z,7Z,10Z,13Z,16Z)); catalysed by Cardiolipin synthase (CMP-forming) (Crls1)

Linked pathways
Glycolysis via Dihydroxyacetone phosphate

Proteins
Glycerol-3-phosphate acyltransferase 1, mitochondrial (Gpam, Q61586); Phosphatidylglycerophosphatase and protein-tyrosine phosphatase 1 (Ptpmt1, Q66GT5); CDP-diacylglycerol--glycerol-3-phosphate 3-phosphatidyltransferase, mitochondrial (Pgs1, Q8BHF7); Phosphatidate cytidylyltransferase 2 (Cds2, Q99L43); 1-acyl-sn-glycerol-3-phosphate acyltransferase epsilon (Agpat5, Q9D1E8); Cardiolipin synthase (CMP-forming) (Crls1, Q80ZM8); Glycerol-3-phosphate dehydrogenase [NAD(+)], cytoplasmic (Gpd1, P13707)

Metabolites
CDP-DG(16:0/22:5(4Z,7Z,10Z,13Z,16Z)); CDP-DG(18:0/22:5(4Z,7Z,10Z,13Z,16Z)); CL(16:0/22:5(4Z,7Z,10Z,13Z,16Z)/18:0/22:5(4Z,7Z,10Z,13Z,16Z)); Coenzyme A; Cytidine monophosphate; Cytidine triphosphate; Dihydroxyacetone phosphate; Glycerol 3-phosphate; Hydrogen Ion; LPA(16:0/0:0); NAD; NADH; Osbondoyl-CoA; PA(16:0/22:5(4Z,7Z,10Z,13Z,16Z)); PG(16:0/22:5(4Z,7Z,10Z,13Z,16Z)); PGP(16:0/22:5(4Z,7Z,10Z,13Z,16Z)); Palmityl-CoA; Phosphate; Pyrophosphate; Water

Description
Cardiolipin (CL) is an important component of the inner mitochondrial membrane where it constitutes about 20% of the total lipid composition. It is essential for the optimal function of numerous enzymes that are involved in mitochondrial energy metabolism (Wikipedia). Cardiolipin biosynthesis occurs mainly in the mitochondria, but there also exists an alternative synthesis route for CDP-diacylglycerol that takes place in the endoplasmic reticulum. This second route may supplement this pathway. All membrane-localized enzymes are coloured dark green in the image. First, dihydroxyacetone phosphate (or glycerone phosphate) from glycolysis is used by the cytosolic enzyme glycerol-3-phosphate dehydrogenase [NAD(+)] to synthesize sn-glycerol 3-phosphate. Second, the mitochondrial outer membrane enzyme glycerol-3-phosphate acyltransferase esterifies an acyl-group to the sn-1 position of sn-glycerol 3-phosphate to form 1-acyl-sn-glycerol 3-phosphate (lysophosphatidic acid or LPA). Third, the enzyme 1-acyl-sn-glycerol-3-phosphate acyltransferase converts LPA into phosphatidic acid (PA or 1,2-diacyl-sn-glycerol 3-phosphate) by esterifying an acyl-group to the sn-2 position of the glycerol backbone. PA is then transferred to the inner mitochondrial membrane to continue cardiolipin synthesis. Fourth, magnesium-dependent phosphatidate cytidylyltransferase catalyzes the conversion of PA into CDP-diacylglycerol. Fifth, CDP-diacylglycerol--glycerol-3-phosphate 3-phosphatidyltransferase synthesizes phosphatidylglycerophosphate (PGP). Sixth, phosphatidylglycerophosphatase and protein-tyrosine phosphatase dephosphorylates PGP to form phosphatidylglycerol (PG). Last, cardiolipin synthase catalyzes the synthesis of cardiolipin by transferring a phosphatidyl group from a second CDP-diacylglycerol to PG. It requires a divalent metal cation cofactor.